modelKMX_EST (edkerk/pcSecYeastSpecies): Exchange and demand reactions (part 7 of 7)
Organism: an organism or community that the file does not name
10906 reactions.

Boundary reactions, cytoplasm, closed by default: KLMA 10006 misfolding; KLMA 10007 misfolding; KLMA 10012 misfolding; KLMA 10018 misfolding; KLMA 10035 misfolding; KLMA 10036 misfolding; KLMA 10051 misfolding; KLMA 10065 misfolding; KLMA 10079 misfolding; KLMA 10090 misfolding; KLMA 10097 misfolding; KLMA 10108 misfolding; KLMA 10124 misfolding; KLMA 10126 misfolding; KLMA 10137 misfolding; KLMA 10157 misfolding; KLMA 10176 misfolding; KLMA 10179 misfolding; KLMA 10180 misfolding; KLMA 10182 misfolding; KLMA 10186 misfolding; KLMA 10189 misfolding; KLMA 10192 misfolding; KLMA 10220 misfolding; KLMA 10243 misfolding; KLMA 10253 misfolding; KLMA 10294 misfolding; KLMA 10297 misfolding; KLMA 10305 misfolding; KLMA 10313 misfolding; KLMA 10316 misfolding; KLMA 10317 misfolding; KLMA 10331 misfolding; KLMA 10341 misfolding; KLMA 10389 misfolding; KLMA 10414 misfolding; KLMA 10419 misfolding; KLMA 10433 misfolding; KLMA 10434 misfolding; KLMA 10435 misfolding; KLMA 10436 misfolding; KLMA 10458 misfolding; KLMA 10462 misfolding; KLMA 10464 misfolding; KLMA 10468 misfolding; KLMA 10481 misfolding; KLMA 10483 misfolding; KLMA 10488 misfolding; KLMA 10505 misfolding; KLMA 10511 misfolding; KLMA 10513 misfolding; KLMA 10514 misfolding; KLMA 10524 misfolding; KLMA 10537 misfolding; KLMA 10540 misfolding; KLMA 10587 misfolding; KLMA 10592 misfolding; KLMA 10633 misfolding; KLMA 10663 misfolding; KLMA 10670 misfolding; KLMA 10673 misfolding; KLMA 10677 misfolding; KLMA 10682 misfolding; KLMA 10683 misfolding; KLMA 10705 misfolding; KLMA 10714 misfolding; KLMA 10731 misfolding; KLMA 10735 misfolding; KLMA 10742 misfolding; KLMA 10747 misfolding; KLMA 10752 misfolding; KLMA 10763 misfolding; KLMA 10771 misfolding; KLMA 10781 misfolding; KLMA 10783 misfolding; KLMA 10818 misfolding; KLMA 10819 misfolding; KLMA 10832 misfolding; KLMA 20023 misfolding; KLMA 20042 misfolding; KLMA 20046 misfolding; KLMA 20050 misfolding; KLMA 20074 misfolding; KLMA 20086 misfolding; KLMA 20098 misfolding; KLMA 20110 misfolding; KLMA 20153 misfolding; KLMA 20155 misfolding; KLMA 20165 misfolding; KLMA 20181 misfolding; KLMA 20220 misfolding; KLMA 20246 misfolding; KLMA 20256 misfolding; KLMA 20259 misfolding; KLMA 20276 misfolding; KLMA 20288 misfolding; KLMA 20290 misfolding; KLMA 20296 misfolding; KLMA 20304 misfolding; KLMA 20305 misfolding; KLMA 20331 misfolding; KLMA 20332 misfolding; KLMA 20333 misfolding; KLMA 20354 misfolding; KLMA 20370 misfolding; KLMA 20377 misfolding; KLMA 20407 misfolding; KLMA 20413 misfolding; KLMA 20414 misfolding; KLMA 20431 misfolding; KLMA 20447 misfolding; KLMA 20454 misfolding; KLMA 20459 misfolding; KLMA 20473 misfolding; KLMA 20483 misfolding; KLMA 20493 misfolding; KLMA 20552 misfolding; KLMA 20566 misfolding; KLMA 20597 misfolding; KLMA 20598 misfolding; KLMA 20604 misfolding; KLMA 20619 misfolding; KLMA 20629 misfolding; KLMA 20637 misfolding; KLMA 20643 misfolding; KLMA 20665 misfolding; KLMA 20672 misfolding; KLMA 20679 misfolding; KLMA 20734 misfolding; KLMA 20752 misfolding; KLMA 20753 misfolding; KLMA 20768 misfolding; KLMA 20781 misfolding; KLMA 20796 misfolding; KLMA 20827 misfolding; KLMA 20831 misfolding; KLMA 20832 misfolding; KLMA 20834 misfolding; KLMA 30009 misfolding; KLMA 30011 misfolding; KLMA 30016 misfolding; KLMA 30018 misfolding; KLMA 30024 misfolding; KLMA 30029 misfolding; KLMA 30042 misfolding; KLMA 30047 misfolding; KLMA 30070 misfolding; KLMA 30071 misfolding; KLMA 30075 misfolding; KLMA 30086 misfolding.
Boundary reactions, cytoplasm, closed by default: KLMA 30088 misfolding; KLMA 30099 misfolding; KLMA 30111 misfolding; KLMA 30136 misfolding; KLMA 30149 misfolding; KLMA 30154 misfolding; KLMA 30168 misfolding; KLMA 30199 misfolding; KLMA 30203 misfolding; KLMA 30211 misfolding; KLMA 30225 misfolding; KLMA 30227 misfolding; KLMA 30250 misfolding; KLMA 30254 misfolding; KLMA 30275 misfolding; KLMA 30282 misfolding; KLMA 30295 misfolding; KLMA 30314 misfolding; KLMA 30341 misfolding; KLMA 30365 misfolding; KLMA 30370 misfolding; KLMA 30398 misfolding; KLMA 30403 misfolding; KLMA 30405 misfolding; KLMA 30435 misfolding; KLMA 30449 misfolding; KLMA 30450 misfolding; KLMA 30477 misfolding; KLMA 30491 misfolding; KLMA 30504 misfolding; KLMA 30523 misfolding; KLMA 30526 misfolding; KLMA 30556 misfolding; KLMA 30557 misfolding; KLMA 30562 misfolding; KLMA 30577 misfolding; KLMA 30588 misfolding; KLMA 30602 misfolding; KLMA 30634 misfolding; KLMA 30641 misfolding; KLMA 30643 misfolding; KLMA 30650 misfolding; KLMA 30671 misfolding; KLMA 30687 misfolding; KLMA 30697 misfolding; KLMA 30705 misfolding; KLMA 30709 misfolding; KLMA 30719 misfolding; KLMA 30726 misfolding; KLMA 40007 misfolding; KLMA 40016 misfolding; KLMA 40018 misfolding; KLMA 40026 misfolding; KLMA 40044 misfolding; KLMA 40046 misfolding; KLMA 40053 misfolding; KLMA 40055 misfolding; KLMA 40081 misfolding; KLMA 40090 misfolding; KLMA 40102 misfolding; KLMA 40105 misfolding; KLMA 40107 misfolding; KLMA 40115 misfolding; KLMA 40122 misfolding; KLMA 40124 misfolding; KLMA 40125 misfolding; KLMA 40133 misfolding; KLMA 40148 misfolding; KLMA 40153 misfolding; KLMA 40161 misfolding; KLMA 40163 misfolding; KLMA 40191 misfolding; KLMA 40194 misfolding; KLMA 40198 misfolding; KLMA 40218 misfolding; KLMA 40220 misfolding; KLMA 40225 misfolding; KLMA 40231 misfolding; KLMA 40268 misfolding; KLMA 40290 misfolding; KLMA 40301 misfolding; KLMA 40310 misfolding; KLMA 40338 misfolding; KLMA 40342 misfolding; KLMA 40362 misfolding; KLMA 40365 misfolding; KLMA 40378 misfolding; KLMA 40388 misfolding; KLMA 40418 misfolding; KLMA 40426 misfolding; KLMA 40472 misfolding; KLMA 40487 misfolding; KLMA 40494 misfolding; KLMA 40502 misfolding; KLMA 40510 misfolding; KLMA 40512 misfolding; KLMA 40523 misfolding; KLMA 40524 misfolding; KLMA 40526 misfolding; KLMA 40552 misfolding; KLMA 40556 misfolding; KLMA 40571 misfolding; KLMA 40587 misfolding; KLMA 50016 misfolding; KLMA 50017 misfolding; KLMA 50019 misfolding; KLMA 50022 misfolding; KLMA 50024 misfolding; KLMA 50036 misfolding; KLMA 50038 misfolding; KLMA 50048 misfolding; KLMA 50067 misfolding; KLMA 50076 misfolding; KLMA 50082 misfolding; KLMA 50084 misfolding; KLMA 50113 misfolding; KLMA 50117 misfolding; KLMA 50129 misfolding; KLMA 50151 misfolding; KLMA 50154 misfolding; KLMA 50161 misfolding; KLMA 50178 misfolding; KLMA 50183 misfolding; KLMA 50193 misfolding; KLMA 50217 misfolding; KLMA 50226 misfolding; KLMA 50229 misfolding; KLMA 50241 misfolding; KLMA 50258 misfolding; KLMA 50269 misfolding; KLMA 50270 misfolding; KLMA 50283 misfolding; KLMA 50296 misfolding; KLMA 50304 misfolding; KLMA 50315 misfolding; KLMA 50317 misfolding; KLMA 50328 misfolding; KLMA 50345 misfolding; KLMA 50347 misfolding; KLMA 50349 misfolding; KLMA 50384 misfolding; KLMA 50389 misfolding; KLMA 50402 misfolding; KLMA 50419 misfolding; KLMA 50431 misfolding; KLMA 50452 misfolding; KLMA 50459 misfolding; KLMA 50467 misfolding; KLMA 50471 misfolding; KLMA 50477 misfolding.
Boundary reactions, cytoplasm, closed by default: KLMA 50488 misfolding; KLMA 50492 misfolding; KLMA 50503 misfolding; KLMA 50519 misfolding; KLMA 50533 misfolding; KLMA 50536 misfolding; KLMA 50565 misfolding; KLMA 50575 misfolding; KLMA 50592 misfolding; KLMA 50608 misfolding; KLMA 50610 misfolding; KLMA 50613 misfolding; KLMA 50619 misfolding; KLMA 50631 misfolding; KLMA 50635 misfolding; KLMA 50636 misfolding; KLMA 60006 misfolding; KLMA 60019 misfolding; KLMA 60024 misfolding; KLMA 60029 misfolding; KLMA 60032 misfolding; KLMA 60075 misfolding; KLMA 60078 misfolding; KLMA 60082 misfolding; KLMA 60087 misfolding; KLMA 60125 misfolding; KLMA 60130 misfolding; KLMA 60131 misfolding; KLMA 60162 misfolding; KLMA 60176 misfolding; KLMA 60206 misfolding; KLMA 60219 misfolding; KLMA 60222 misfolding; KLMA 60227 misfolding; KLMA 60260 misfolding; KLMA 60261 misfolding; KLMA 60279 misfolding; KLMA 60282 misfolding; KLMA 60286 misfolding; KLMA 60301 misfolding; KLMA 60317 misfolding; KLMA 60320 misfolding; KLMA 60378 misfolding; KLMA 60382 misfolding; KLMA 60383 misfolding; KLMA 60406 misfolding; KLMA 60412 misfolding; KLMA 60413 misfolding; KLMA 60415 misfolding; KLMA 60423 misfolding; KLMA 60425 misfolding; KLMA 60427 misfolding; KLMA 60434 misfolding; KLMA 60439 misfolding; KLMA 60442 misfolding; KLMA 60445 misfolding; KLMA 60451 misfolding; KLMA 60452 misfolding; KLMA 60461 misfolding; KLMA 60464 misfolding; KLMA 60469 misfolding; KLMA 60476 misfolding; KLMA 60481 misfolding; KLMA 60514 misfolding; KLMA 70014 misfolding; KLMA 70017 misfolding; KLMA 70034 misfolding; KLMA 70044 misfolding; KLMA 70082 misfolding; KLMA 70102 misfolding; KLMA 70123 misfolding; KLMA 70127 misfolding; KLMA 70159 misfolding; KLMA 70162 misfolding; KLMA 70170 misfolding; KLMA 70179 misfolding; KLMA 70183 misfolding; KLMA 70192 misfolding; KLMA 70193 misfolding; KLMA 70219 misfolding; KLMA 70249 misfolding; KLMA 70271 misfolding; KLMA 70278 misfolding; KLMA 70281 misfolding; KLMA 70312 misfolding; KLMA 70349 misfolding; KLMA 70370 misfolding; KLMA 70371 misfolding; KLMA 70385 misfolding; KLMA 70404 misfolding; KLMA 80017 misfolding; KLMA 80018 misfolding; KLMA 80026 misfolding; KLMA 80050 misfolding; KLMA 80051 misfolding; KLMA 80059 misfolding; KLMA 80061 misfolding; KLMA 80066 misfolding; KLMA 80099 misfolding; KLMA 80113 misfolding; KLMA 80142 misfolding; KLMA 80149 misfolding; KLMA 80153 misfolding; KLMA 80165 misfolding; KLMA 80178 misfolding; KLMA 80180 misfolding; KLMA 80200 misfolding; KLMA 80294 misfolding; KLMA 80299 misfolding; KLMA 80301 misfolding; KLMA 80302 misfolding; KLMA 80306 misfolding; KLMA 80312 misfolding; KLMA 80317 misfolding; KLMA 80318 misfolding; KLMA 80332 misfolding; KLMA 80334 misfolding; KLMA 80339 misfolding; KLMA 80344 misfolding; KLMA 80348 misfolding; KLMA 80361 misfolding; KLMA 80367 misfolding; KLMA 80369 misfolding; KLMA 80406 misfolding; KLMA 80412 misfolding; KLMA 10112 misfolding; KLMA 10400 misfolding; KLMA 10480 misfolding; KLMA 10585 misfolding; KLMA 10588 misfolding; KLMA 10729 misfolding; KLMA 10796 misfolding; KLMA 10812 misfolding; KLMA 20078 misfolding; KLMA 20081 misfolding; KLMA 20264 misfolding; KLMA 20391 misfolding; KLMA 20450 misfolding; KLMA 20498 misfolding; KLMA 20650 misfolding; KLMA 20651 misfolding; KLMA 20714 misfolding; KLMA 30033 misfolding; KLMA 30095 misfolding; KLMA 30117 misfolding; KLMA 30171 misfolding; KLMA 30180 misfolding; KLMA 30206 misfolding; KLMA 30210 misfolding; KLMA 30270 misfolding.
Boundary reactions, cytoplasm, closed by default: KLMA 30340 misfolding; KLMA 30428 misfolding; KLMA 30484 misfolding; KLMA 30519 misfolding; KLMA 30546 misfolding; KLMA 30694 misfolding; KLMA 40185 misfolding; KLMA 40330 misfolding; KLMA 40380 misfolding; KLMA 40545 misfolding; KLMA 40560 misfolding; KLMA 50133 misfolding; KLMA 50340 misfolding; KLMA 50374 misfolding; KLMA 50404 misfolding; KLMA 50557 misfolding; KLMA 50598 misfolding; KLMA 60239 misfolding; KLMA 60342 misfolding; KLMA 60344 misfolding; KLMA 60410 misfolding; KLMA 60484 misfolding; KLMA 60508 misfolding; KLMA 60523 misfolding; KLMA 70075 misfolding; KLMA 70137 misfolding; KLMA 70168 misfolding; KLMA 70400 misfolding; KLMA 80036 misfolding; KLMA 80155 misfolding; KLMA 80173 misfolding; KLMA 80181 misfolding; KLMA 10083 misfolding; KLMA 10199 misfolding; KLMA 10275 misfolding; KLMA 10286 misfolding; KLMA 10376 misfolding; KLMA 10503 misfolding; KLMA 10507 misfolding; KLMA 10526 misfolding; KLMA 10531 misfolding; KLMA 10631 misfolding; KLMA 10694 misfolding; KLMA 10700 misfolding; KLMA 10701 misfolding; KLMA 10702 misfolding; KLMA 10719 misfolding; KLMA 10769 misfolding; KLMA 10786 misfolding; KLMA 20031 misfolding; KLMA 20053 misfolding; KLMA 20054 misfolding; KLMA 20084 misfolding; KLMA 20091 misfolding; KLMA 20112 misfolding; KLMA 20268 misfolding; KLMA 20318 misfolding; KLMA 20339 misfolding; KLMA 20340 misfolding; KLMA 20355 misfolding; KLMA 20356 misfolding; KLMA 20403 misfolding; KLMA 20409 misfolding; KLMA 20442 misfolding; KLMA 20482 misfolding; KLMA 20492 misfolding; KLMA 20495 misfolding; KLMA 20525 misfolding; KLMA 20540 misfolding; KLMA 20558 misfolding; KLMA 20590 misfolding; KLMA 20656 misfolding; KLMA 20661 misfolding; KLMA 20742 misfolding; KLMA 20760 misfolding; KLMA 20762 misfolding; KLMA 20783 misfolding; KLMA 20810 misfolding; KLMA 30059 misfolding; KLMA 30060 misfolding; KLMA 30066 misfolding; KLMA 30115 misfolding; KLMA 30184 misfolding; KLMA 30219 misfolding; KLMA 30262 misfolding; KLMA 30264 misfolding; KLMA 30457 misfolding; KLMA 30466 misfolding; KLMA 30469 misfolding; KLMA 30478 misfolding; KLMA 30493 misfolding; KLMA 30594 misfolding; KLMA 30649 misfolding; KLMA 30664 misfolding; KLMA 30712 misfolding; KLMA 40039 misfolding; KLMA 40080 misfolding; KLMA 40094 misfolding; KLMA 40189 misfolding; KLMA 40274 misfolding; KLMA 40393 misfolding; KLMA 40405 misfolding; KLMA 40415 misfolding; KLMA 40432 misfolding; KLMA 40443 misfolding; KLMA 40444 misfolding; KLMA 40452 misfolding; KLMA 40465 misfolding; KLMA 40482 misfolding; KLMA 40493 misfolding; KLMA 40530 misfolding; KLMA 40558 misfolding; KLMA 40577 misfolding; KLMA 40581 misfolding; KLMA 40609 misfolding; KLMA 50008 misfolding; KLMA 50072 misfolding; KLMA 50143 misfolding; KLMA 50146 misfolding; KLMA 50157 misfolding; KLMA 50170 misfolding; KLMA 50200 misfolding; KLMA 50210 misfolding; KLMA 50245 misfolding; KLMA 50262 misfolding; KLMA 50264 misfolding; KLMA 50288 misfolding; KLMA 50418 misfolding; KLMA 50466 misfolding; KLMA 50473 misfolding; KLMA 50474 misfolding; KLMA 50616 misfolding; KLMA 50618 misfolding; KLMA 60008 misfolding; KLMA 60025 misfolding; KLMA 60069 misfolding; KLMA 60146 misfolding; KLMA 60235 misfolding; KLMA 60313 misfolding; KLMA 60407 misfolding; KLMA 60411 misfolding; KLMA 60430 misfolding; KLMA 60438 misfolding; KLMA 60491 misfolding; KLMA 60504 misfolding; KLMA 60532 misfolding; KLMA 60540 misfolding; KLMA 70037 misfolding; KLMA 70070 misfolding; KLMA 70092 misfolding.
Boundary reactions, cytoplasm, closed by default: KLMA 70149 misfolding; KLMA 70155 misfolding; KLMA 70190 misfolding; KLMA 70234 misfolding; KLMA 70297 misfolding; KLMA 70315 misfolding; KLMA 70322 misfolding; KLMA 70358 misfolding; KLMA 70365 misfolding; KLMA 70419 misfolding; KLMA 70422 misfolding; KLMA 70440 misfolding; KLMA 80081 misfolding; KLMA 80096 misfolding; KLMA 80222 misfolding; KLMA 80354 misfolding; KLMA 80365 misfolding; KLMA 80401 misfolding; KLMA 80413 misfolding.
Boundary reactions, vacuolar membrane, leaves the system: KLMA_10102_misfolding; KLMA_20681_misfolding; KLMA_60557_misfolding; KLMA_70424_misfolding; KLMA_80233_misfolding.
Boundary reactions, mitochondrial membrane, closed by default: KLMA_10125_misfolding; KLMA_10163_misfolding; KLMA_10222_misfolding; KLMA_10581_misfolding; KLMA_10794_misfolding; KLMA_20244_misfolding; KLMA_20466_misfolding; KLMA_20608_misfolding; KLMA_40178_misfolding; KLMA_70261_misfolding; KLMA_70307_misfolding; KLMA_80408_misfolding.
Boundary reactions, mitochondrion, closed by default: KLMA 10153 misfolding; KLMA 10279 misfolding; KLMA 10336 misfolding; KLMA 10429 misfolding; KLMA 10439 misfolding; KLMA 10493 misfolding; KLMA 10564 misfolding; KLMA 10621 misfolding; KLMA 10626 misfolding; KLMA 10692 misfolding; KLMA 10695 misfolding; KLMA 10712 misfolding; KLMA 10797 misfolding; KLMA 10804 misfolding; KLMA 10807 misfolding; KLMA 20005 misfolding; KLMA 20043 misfolding; KLMA 20062 misfolding; KLMA 20105 misfolding; KLMA 20158 misfolding; KLMA 20172 misfolding; KLMA 20243 misfolding; KLMA 20278 misfolding; KLMA 20351 misfolding; KLMA 20484 misfolding; KLMA 20559 misfolding; KLMA 20568 misfolding; KLMA 20575 misfolding; KLMA 20808 misfolding; KLMA 20817 misfolding; KLMA 30013 misfolding; KLMA 30089 misfolding; KLMA 30105 misfolding; KLMA 30148 misfolding; KLMA 30196 misfolding; KLMA 30243 misfolding; KLMA 30292 misfolding; KLMA 30312 misfolding; KLMA 30424 misfolding; KLMA 30527 misfolding; KLMA 30530 misfolding; KLMA 30631 misfolding; KLMA 30654 misfolding; KLMA 30679 misfolding; KLMA 30695 misfolding; KLMA 30722 misfolding; KLMA 40047 misfolding; KLMA 40110 misfolding; KLMA 40139 misfolding; KLMA 40238 misfolding; KLMA 40259 misfolding; KLMA 40404 misfolding; KLMA 40470 misfolding; KLMA 40488 misfolding; KLMA 40624 misfolding; KLMA 50012 misfolding; KLMA 50050 misfolding; KLMA 50095 misfolding; KLMA 50104 misfolding; KLMA 50231 misfolding; KLMA 50260 misfolding; KLMA 50274 misfolding; KLMA 50297 misfolding; KLMA 50301 misfolding; KLMA 50333 misfolding; KLMA 50469 misfolding; KLMA 50493 misfolding; KLMA 50513 misfolding; KLMA 50581 misfolding; KLMA 60091 misfolding; KLMA 60167 misfolding; KLMA 60226 misfolding; KLMA 60271 misfolding; KLMA 60335 misfolding; KLMA 60357 misfolding; KLMA 60393 misfolding; KLMA 60462 misfolding; KLMA 60482 misfolding; KLMA 60527 misfolding; KLMA 60529 misfolding; KLMA 60541 misfolding; KLMA 70077 misfolding; KLMA 70175 misfolding; KLMA 70184 misfolding; KLMA 70286 misfolding; KLMA 70339 misfolding; KLMA 70359 misfolding; KLMA 70429 misfolding; KLMA 70443 misfolding; KLMA 70444 misfolding; KLMA 80028 misfolding; KLMA 80130 misfolding; KLMA 80139 misfolding; KLMA 80159 misfolding; KLMA 80221 misfolding; KLMA 80296 misfolding; KLMA 80336 misfolding; KLMA 80375 misfolding; KLMA 80395 misfolding.
Boundary reactions, nucleus, leaves the system: KLMA 10383 misfolding; KLMA 10741 misfolding; KLMA 10772 misfolding; KLMA 20408 misfolding; KLMA 20673 misfolding; KLMA 30224 misfolding; KLMA 30300 misfolding; KLMA 40344 misfolding; KLMA 40588 misfolding; KLMA 50295 misfolding; KLMA 60090 misfolding; KLMA 60114 misfolding; KLMA 60252 misfolding; KLMA 60284 misfolding; KLMA 60493 misfolding; KLMA 70448 misfolding; KLMA 10706 misfolding; KLMA 50462 misfolding; KLMA 10022 misfolding; KLMA 10031 misfolding; KLMA 10085 misfolding; KLMA 10209 misfolding; KLMA 10262 misfolding; KLMA 10302 misfolding; KLMA 10334 misfolding; KLMA 10349 misfolding; KLMA 10388 misfolding; KLMA 10405 misfolding; KLMA 10418 misfolding; KLMA 10484 misfolding; KLMA 10721 misfolding; KLMA 10791 misfolding; KLMA 20051 misfolding; KLMA 20126 misfolding; KLMA 20128 misfolding; KLMA 20139 misfolding; KLMA 20147 misfolding; KLMA 20159 misfolding; KLMA 20173 misfolding; KLMA 20192 misfolding; KLMA 20233 misfolding; KLMA 20302 misfolding; KLMA 20320 misfolding; KLMA 20359 misfolding; KLMA 20373 misfolding; KLMA 20398 misfolding; KLMA 20411 misfolding; KLMA 20437 misfolding; KLMA 20443 misfolding; KLMA 20478 misfolding; KLMA 20508 misfolding; KLMA 20630 misfolding; KLMA 20662 misfolding; KLMA 20682 misfolding; KLMA 20683 misfolding; KLMA 20693 misfolding; KLMA 20738 misfolding; KLMA 20739 misfolding; KLMA 30083 misfolding; KLMA 30128 misfolding; KLMA 30190 misfolding; KLMA 30222 misfolding; KLMA 30229 misfolding; KLMA 30307 misfolding; KLMA 30382 misfolding; KLMA 30393 misfolding; KLMA 30479 misfolding; KLMA 30507 misfolding; KLMA 30511 misfolding; KLMA 30548 misfolding; KLMA 30549 misfolding; KLMA 30656 misfolding; KLMA 40011 misfolding; KLMA 40012 misfolding; KLMA 40072 misfolding; KLMA 40168 misfolding; KLMA 40228 misfolding; KLMA 40243 misfolding; KLMA 40251 misfolding; KLMA 40302 misfolding; KLMA 40328 misfolding; KLMA 40369 misfolding; KLMA 40375 misfolding; KLMA 40422 misfolding; KLMA 40430 misfolding; KLMA 40431 misfolding; KLMA 40435 misfolding; KLMA 40500 misfolding; KLMA 40503 misfolding; KLMA 40546 misfolding; KLMA 40555 misfolding; KLMA 40579 misfolding; KLMA 40607 misfolding; KLMA 40619 misfolding; KLMA 50045 misfolding; KLMA 50057 misfolding; KLMA 50085 misfolding; KLMA 50119 misfolding; KLMA 50186 misfolding; KLMA 50208 misfolding; KLMA 50291 misfolding; KLMA 50311 misfolding; KLMA 50356 misfolding; KLMA 50378 misfolding; KLMA 50385 misfolding; KLMA 50424 misfolding; KLMA 50430 misfolding; KLMA 50445 misfolding; KLMA 50487 misfolding; KLMA 50559 misfolding; KLMA 60062 misfolding; KLMA 60122 misfolding; KLMA 60136 misfolding; KLMA 60153 misfolding; KLMA 60172 misfolding; KLMA 60179 misfolding; KLMA 60197 misfolding; KLMA 60232 misfolding; KLMA 60277 misfolding; KLMA 60396 misfolding; KLMA 70039 misfolding; KLMA 70047 misfolding; KLMA 70197 misfolding; KLMA 70235 misfolding; KLMA 70238 misfolding; KLMA 70282 misfolding; KLMA 70284 misfolding; KLMA 70290 misfolding; KLMA 70362 misfolding; KLMA 70380 misfolding; KLMA 70414 misfolding; KLMA 70415 misfolding; KLMA 70417 misfolding; KLMA 70445 misfolding; KLMA 70449 misfolding; KLMA 80023 misfolding; KLMA 80030 misfolding; KLMA 80126 misfolding; KLMA 80170 misfolding; KLMA 80194 misfolding; KLMA 80272 misfolding; KLMA 80399 misfolding; KLMA 80402 misfolding.
Boundary reactions, peroxisome, leaves the system: KLMA 10437 misfolding; KLMA 10640 misfolding; KLMA 20057 misfolding; KLMA 20263 misfolding; KLMA 20774 misfolding; KLMA 30325 misfolding; KLMA 30640 misfolding; KLMA 40083 misfolding; KLMA 60086 misfolding; KLMA 60243 misfolding; KLMA 60401 misfolding; KLMA 70426 misfolding.
Boundary reactions, vacuole, leaves the system: KLMA 30672 misfolding; KLMA 60073 misfolding; KLMA 30127 misfolding; KLMA 70054 misfolding.
Boundary reactions, endoplasmic reticulum membrane, leaves the system: sec_SRPC_complex; sec_SRC_complex; sec_SEC61C_complex; sec_SSH1C_complex; sec_SPC_complex; sec_Ssa1_Ydj1_Snl1_complex; sec_SEC61SEC63C_complex; sec_Get1_Get2_complex; sec_GPIR_complex; sec_Bst1p_complex; sec_Per1p_complex; sec_Gup1p_complex; sec_Cwh43p_Gpi7p_Mcd4p_complex; sec_Ted1p_complex; sec_Pmt2p_Pmt5p_Pmt1p_Pmt6p_Pmt4p_Pmt3p_complex; sec_OSTC_complex; sec_Cwh41p_complex; sec_Mns1p_complex; sec_Cue1p_Ubc6p_Ubc7p_Hrd1p_Hrd3p_Der1p_complex; sec_Cue1p_Ubc6p_Ubc7p_Yos9p_Hrd1p_Hrd3p_Der1p_Usa1p_complex; sec_Cue1p_Ubc6p_Ubc7p_Doa10p_complex; sec_Sbh1p_Sss1p_Ssh1p_Cdc48p_Ubx2p_Ufd1p_Npl4p_complex; sec_Sec12p_Sar1p_Sec23p_Sec24p_Emp24p_Erp1p_Erp2p_Erv25p_Bos1p_Bet1p_complex; sec_Sec13p_Sec31p_Sec16p_Sed4p_Sec5p_Sec17p_complex; sec_Sec12p_Sar1p_Sec23p_Sec24p_Bet1p_Bos1p_complex; sec_Sec12p_Sar1p_Sec23p_Sec24p_Erv29p_Bet1p_Bos1p_complex.
Boundary reactions, Golgi membrane, leaves the system: sec_Ypt1p_Uso1p_bug1p_Bet3p_Bet5p_Trs20p_Trs23p_Trs31p_Trs33p_complex[Golgi membrane]; sec_MPOLI_complex[Golgi membrane]; sec_MPoLII_complex[Golgi membrane]; sec_Kre2p_ktr1p_ktr3p_complex[Golgi membrane]; sec_Mnn1p_Mnn2p_Mnn5p_complex[Golgi membrane]; sec_Mnn1p_complex[Golgi membrane]; sec_Arf1p_Gea1p_Gea2p_Rer1p_Erd2p_Cop1p_Sec26p_Sec27p_Sec21p_Ret2p_Sec28p_Ret3p_complex[Golgi membrane]; sec_Arf1p_Pep12p_Swa2p_Chc1p_Clc1p_Apl4p_Apl2p_Apm1p_Aps1p_complex[Golgi membrane]; sec_Rer1p_Ret2p_Cop1p_Sec27p_Sec21p_Bet1p_complex[Golgi membrane].
Boundary reactions, Golgi, leaves the system: sec Och1p complex[Golgi].
Boundary reactions, lipid particle, leaves the system: KLMA_20419_misfolding.